Purine and Pyrimidine Biosynthesis in an organism or community that the file does not name
Subsystem of 892_or_mb1_mdr_rdr_dp_mb2_lib_bz_fix (JorgeAEP/JorgeEspejel_MasterThesis), a genome-scale metabolic model of an organism or community that the file does not name. It holds 24 reactions and 33 genes.
The model file names no subsystems; reactions are grouped by the subsystem or pathway that their identifiers have in BiGG, VMH, KEGG or MetaCyc, so a group may be only a fragment of its pathway.

reaction | equation | compartment | EC | gene rule | PMID
AIRC3: Phosphoribosylaminoimidazole carboxylase (mutase rxn) | 5-amino-1-(5-phospho-D-ribosyl)imidazole-4-carboxylate ⇌ 5-phosphoribosyl-5-carboxyaminoimidazole | cytosol | 5.4.99.18 | OIDAAP_04714 | -
ASPCT: Aspartate carbamoyltransferase | L-Aspartate + Carbamoyl phosphate → N-Carbamoyl-L-aspartate + H+ + Phosphate | cytosol | 2.1.3.2 | OIDAAP_00054 or (OIDAAP_00053 and OIDAAP_00054) | -
DHORTS: Dihydroorotase | (S)-Dihydroorotate + H2O ⇌ N-Carbamoyl-L-aspartate + H+ | cytosol | 3.5.2.3 | OIDAAP_00053 or OIDAAP_02217 or OIDAAP_03735 or OIDAAP_04800 | -
CTPS2: CTP synthase (glutamine) | ATP + L-Glutamine + H2O + UTP → ADP + CTP + L-Glutamate + 2 H+ + Phosphate | cytosol | 6.3.4.2 | OIDAAP_06443 | -
GLUPRT: Glutamine phosphoribosyldiphosphate amidotransferase | L-Glutamine + H2O + 5-Phospho-alpha-D-ribose 1-diphosphate → L-Glutamate + Diphosphate + 5-Phospho-beta-D-ribosylamine | cytosol | 2.4.2.14 | OIDAAP_06376 | -
PRAGSr: Phosphoribosylglycinamide synthase | ATP + Glycine + 5-Phospho-beta-D-ribosylamine ⇌ ADP + N1-(5-Phospho-D-ribosyl)glycinamide + H+ + Phosphate | cytosol | 6.3.4.13 | OIDAAP_02461 or OIDAAP_06272 | -
GARFT: Phosphoribosylglycinamide formyltransferase | 10-Formyltetrahydrofolate + N1-(5-Phospho-D-ribosyl)glycinamide ⇌ N2-Formyl-N1-(5-phospho-D-ribosyl)glycinamide + H+ + 5,6,7,8-Tetrahydrofolate | cytosol | 2.1.2.2 | OIDAAP_06271 or OIDAAP_06272 | -
PRFGS: Phosphoribosylformylglycinamidine synthase | ATP + N2-Formyl-N1-(5-phospho-D-ribosyl)glycinamide + L-Glutamine + H2O → ADP + 2-(Formamido)-N1-(5-phospho-D-ribosyl)acetamidine + L-Glutamate + 2 H+ + Phosphate | cytosol | 6.3.5.3 | OIDAAP_03711 or OIDAAP_04457 or (OIDAAP_03711 and OIDAAP_04457) or (OIDAAP_03711 and OIDAAP_03712 and OIDAAP_04457) | -
PRAIS: Phosphoribosylaminoimidazole synthase | ATP + 2-(Formamido)-N1-(5-phospho-D-ribosyl)acetamidine → ADP + 5-amino-1-(5-phospho-D-ribosyl)imidazole + H+ + Phosphate | cytosol | 6.3.3.1 | OIDAAP_06272 | -
AIRC2: Phosphoribosylaminoimidazole carboxylase | 5-amino-1-(5-phospho-D-ribosyl)imidazole + ATP + Bicarbonate → 5-phosphoribosyl-5-carboxyaminoimidazole + ADP + H+ + Phosphate | cytosol | 6.3.4.18 | OIDAAP_04713 | -
AICART: Phosphoribosylaminoimidazolecarboxamide formyltransferase | 10-Formyltetrahydrofolate + 5-Amino-1-(5-Phospho-D-ribosyl)imidazole-4-carboxamide ⇌ 5-Formamido-1-(5-phospho-D-ribosyl)imidazole-4-carboxamide + 5,6,7,8-Tetrahydrofolate | cytosol | 2.1.2.3 | OIDAAP_03751 | -
IMPC: IMP cyclohydrolase | H2O + IMP ⇌ 5-Formamido-1-(5-phospho-D-ribosyl)imidazole-4-carboxamide | cytosol | 2.1.2.3, 3.5.4.10 | OIDAAP_03751 | -
ORPT: Orotate phosphoribosyltransferase | Orotate + 5-Phospho-alpha-D-ribose 1-diphosphate → Orotidine 5'-phosphate + Diphosphate | cytosol | 2.4.2.10 | OIDAAP_01819 | -
OMPDC: Orotidine-5'-phosphate decarboxylase | H+ + Orotidine 5'-phosphate → CO2 + UMP | cytosol | 4.1.1.23 | OIDAAP_02705 | -
PRASCSi: Phosphoribosylaminoimidazolesuccinocarboxamide synthase | 5-amino-1-(5-phospho-D-ribosyl)imidazole-4-carboxylate + L-Aspartate + ATP → (S)-2-[5-Amino-1-(5-phospho-D-ribosyl)imidazole-4-carboxamido]succinate + ADP + H+ + Phosphate | cytosol | 6.3.2.6 | OIDAAP_02512 or OIDAAP_03714 | -
ADSL2r: Adenylosuccinate lyase | (S)-2-[5-Amino-1-(5-phospho-D-ribosyl)imidazole-4-carboxamido]succinate ⇌ 5-Amino-1-(5-Phospho-D-ribosyl)imidazole-4-carboxamide + Fumarate | cytosol | 4.3.2.2 | OIDAAP_05491 | -
ADSL1r: Adenylsuccinate lyase | N6-(1,2-Dicarboxyethyl)-AMP ⇌ AMP + Fumarate | cytosol | 4.3.2.2 | OIDAAP_05491 | -
YUMPS: YUMP synthetase | Alpha-D-Ribose 5-phosphate + Uracil ⇌ H2O + Pseudouridine 5 phosphate | cytosol | - | OIDAAP_03624 or (OIDAAP_02471 and OIDAAP_04121) | -
ADSS: Adenylosuccinate synthase | L-Aspartate + GTP + IMP → N6-(1,2-Dicarboxyethyl)-AMP + GDP + 2 H+ + Phosphate | cytosol | 6.3.4.4 | OIDAAP_04488 | -
GK2: Guanylate kinase  GMPdATP | DATP + GMP ⇌ DADP + GDP | cytosol | 2.7.4.8 | OIDAAP_06391 | -
GMPR: GMP reductase | GMP + 2 H+ + Nicotinamide adenine dinucleotide phosphate - reduced → IMP + Nicotinamide adenine dinucleotide phosphate + Ammonium | cytosol | 1.7.1.7 | OIDAAP_03498 | -
IMPD: IMP dehydrogenase | H2O + IMP + Nicotinamide adenine dinucleotide → H+ + Nicotinamide adenine dinucleotide - reduced + Xanthosine 5'-phosphate | cytosol | 1.1.1.205 | OIDAAP_05668 or OIDAAP_05912 or OIDAAP_05923 | -
GMPS: GMP synthase | ATP + Ammonium + Xanthosine 5'-phosphate → AMP + GMP + 2 H+ + Diphosphate | cytosol | 6.3.5.2 | OIDAAP_01036 or OIDAAP_06309 | -
GMPS2: GMP synthase | ATP + L-Glutamine + H2O + Xanthosine 5'-phosphate → AMP + L-Glutamate + GMP + 2 H+ + Diphosphate | cytosol | 6.3.5.2 | OIDAAP_01036 or OIDAAP_03788 or OIDAAP_06309 | -